Model Exported from COBRA Toolbox (hongzhonglu/yeast_GEM_multi_omics_analysis): tRNA metabolism
Organism: Saccharomyces cerevisiae S288C
25 reactions and 26 genes.

1. alanyl-tRNA synthetase
   ATP + L-alanine + tRNA(Ala) → Ala-tRNA(Ala) + AMP + diphosphate  (cytoplasm)
   Genes: ALA1 [YOR335C]

2. arginyl-tRNA synthetase
   ATP + L-arginine + tRNA(Arg) → AMP + Arg-tRNA(Arg) + diphosphate  (cytoplasm)
   Genes: YDR341C

3. Asparaginyl-tRNA synthetase
   ATP + L-asparagine + tRNA(Asn) → AMP + Asn-tRNA(Asn) + diphosphate  (cytoplasm)
   Genes: DED81 [YHR019C]

4. Aspartyl-tRNA synthetase
   ATP + L-aspartate + tRNA(Asp) → AMP + Asp-tRNA(Asp) + diphosphate  (cytoplasm)
   Genes: DPS1 [YLL018C]

5. cysteinyl-tRNA synthetase
   ATP + L-cysteine + tRNA(Cys) → AMP + Cys-tRNA(Cys) + diphosphate  (cytoplasm)
   Genes: CRS1 [YNL247W]

6. glutaminyl-tRNA synthetase
   ATP + L-glutamine + tRNA(Gln) → AMP + diphosphate + Gln-tRNA(Gln)  (cytoplasm)
   Genes: GLN4 [YOR168W]

7. glutamyl-tRNA synthetase
   ATP + L-glutamate + tRNA(Glu) → AMP + diphosphate + Glu-tRNA(Glu)  (cytoplasm)
   Genes: GUS1 [YGL245W]

8. glycyl-tRNA synthetase
   ATP + L-glycine + tRNA(Gly) → AMP + diphosphate + Gly-tRNA(Gly)  (cytoplasm)
   Genes: GRS1 [YBR121C] or GRS2 [YPR081C]

9. histidyl-tRNA synthetase
   ATP + L-histidine + tRNA(His) → AMP + diphosphate + His-tRNA(His)  (cytoplasm)
   Genes: HTS1 [YPR033C]

10. histidyl-tRNA synthetase
   ATP + L-histidine + tRNA(His) → AMP + diphosphate + His-tRNA(His)  (cytoplasm)
   Genes: HTS1 [YPR033C]

11. isoleucyl-tRNA synthetase
   ATP + L-isoleucine + tRNA(Ile) → AMP + diphosphate + Ile-tRNA(Ile)  (cytoplasm)
   Genes: ILS1 [YBL076C]

12. leucyl-tRNA synthetase
   ATP + L-leucine + tRNA(Leu) → AMP + diphosphate + Leu-tRNA(Leu)  (cytoplasm)
   Genes: CDC60 [YPL160W]

13. lysyl-tRNA synthetase
   ATP + L-lysine + tRNA(Lys) → AMP + diphosphate + Lys-tRNA(Lys)  (cytoplasm)
   Genes: KRS1 [YDR037W]

14. lysyl-tRNA synthetase
   ATP + L-lysine + tRNA(Lys) → AMP + diphosphate + Lys-tRNA(Lys)  (cytoplasm)
   Genes: MSK1 [YNL073W]

15. methionyl-tRNA formyltransferase
   10-formyl-THF + Met-tRNA(Met) → fMet-tRNA(fMet) + H+ + THF  (cytoplasm)
   Genes: FMT1 [YBL013W]
   Note: alternative MetaNetX ID MNXR124973 (PR #220)

16. methionyl-tRNA synthetase
   ATP + L-methionine + tRNA(Met) → AMP + diphosphate + Met-tRNA(Met)  (cytoplasm)
   Genes: MES1 [YGR264C]

17. phenylalanyl-tRNA synthetase
   ATP + L-phenylalanine + tRNA(Phe) → AMP + diphosphate + Phe-tRNA(Phe)  (cytoplasm)
   Genes: FRS2 [YFL022C] and FRS1 [YLR060W]

18. prolyl-tRNA synthetase
   ATP + L-proline + tRNA(Pro) → AMP + diphosphate + Pro-tRNA(Pro)  (cytoplasm)
   Genes: YHR020W
   Note: model.S(601,719) curated (PR #222)

19. seryl-tRNA synthetase
   ATP + L-serine + tRNA(Ser) → AMP + diphosphate + Ser-tRNA(Ser)  (cytoplasm)
   Genes: SES1 [YDR023W] or DIA4 [YHR011W]

20. threonyl-tRNA synthetase
   ATP + L-threonine + tRNA(Thr) → AMP + diphosphate + Thr-tRNA(Thr)  (cytoplasm)
   Genes: THS1 [YIL078W]

21. tryptophanyl-tRNA synthetase
   ATP + L-tryptophan + tRNA(Trp) → AMP + diphosphate + Trp-tRNA(Trp)  (cytoplasm)
   Genes: WRS1 [YOL097C]

22. tyrosyl-tRNA synthetase
   ATP + L-tyrosine + tRNA(Tyr) → AMP + diphosphate + Tyr-tRNA(Tyr)  (cytoplasm)
   Genes: TYS1 [YGR185C]

23. tyrosyl-tRNA synthetase
   ATP + L-tyrosine + tRNA(Tyr) → AMP + diphosphate + Tyr-tRNA(Tyr)  (cytoplasm)
   Genes: MSY1 [YPL097W]

24. valyl-tRNA synthetase
   ATP + L-valine + tRNA(Val) → AMP + diphosphate + Val-tRNA(Val)  (cytoplasm)
   Genes: VAS1 [YGR094W]

25. valyl-tRNA synthetase
   ATP + L-valine + tRNA(Val) → AMP + diphosphate + Val-tRNA(Val)  (cytoplasm)
   Genes: VAS1 [YGR094W]